Taurine and hypotaurine metabolism - Pseudomonas sp. KUIN-1
KEGG pathway psku00430
Organism: Pseudomonas sp. KUIN-1 (Prokaryotes > Bacteria > other Gammaproteobacteria > Pseudomonas)
Derived from the reference map by orthology, which does not show that the pathway is active here.
Class: Metabolism > Metabolism of other amino acids

[Reactions]
* Acetyl-CoA <=> Acetyl phosphate. Acetyl-CoA + Orthophosphate <=> CoA + Acetyl phosphate (R00230, EC 2.3.1.8). Catalysed by phosphate acetyltransferase: KUIN1_10460.
* L-Glutamate => 2-Oxoglutarate. L-Glutamate + NAD+ + H2O <=> 2-Oxoglutarate + Ammonia + NADH + H+ (R00243, EC 1.4.1.2). Catalysed by glutamate dehydrogenase: KUIN1_17060.
* Taurine => 5-L-Glutamyl-taurine. (5-L-Glutamyl)-peptide + Taurine <=> Peptide + 5-L-Glutamyl-taurine (R01687, EC 2.3.2.2). Catalysed by gamma-glutamyltranspeptidase / glutathione hydrolase: KUIN1_26540, KUIN1_07050.
